Nucleotide metabolism - Nocardia sputorum
KEGG pathway nspu01232
Organism: Nocardia sputorum (Prokaryotes > Bacteria > Actinomycetota > Nocardia)
Derived from the reference map by orthology, which does not show that the pathway is active here.
Class: Pathway map

[Deoxyribonucleotide biosynthesis, ADP/GDP/CDP/UDP => dATP/dGTP/dCTP/dUTP (module M00053, complete in this genome)]
1. ADP => dADP. dADP + Thioredoxin disulfide + H2O <=> Thioredoxin + ADP (R02017, EC 1.17.4.1). Catalysed by ribonucleoside-diphosphate reductase alpha chain: nrdE2 (IFM12276_12870); ribonucleoside-diphosphate reductase beta chain: nrdF2 (IFM12276_13000).
2. dADP <=> dATP. ATP + dADP <=> ADP + dATP (R01137, EC 2.7.4.6). Catalysed by nucleoside-diphosphate kinase: ndk (IFM12276_48640).
3. New starting compound: GDP => dGDP. dGDP + Thioredoxin disulfide + H2O <=> GDP + Thioredoxin (R02019, EC 1.17.4.1). Catalysed by ribonucleoside-diphosphate reductase alpha chain: nrdE2; ribonucleoside-diphosphate reductase beta chain: nrdF2.
4. dGDP <=> dGTP. ATP + dGDP <=> ADP + dGTP (R01857, EC 2.7.4.6). Catalysed by nucleoside-diphosphate kinase: ndk.
5. New starting compound: CDP => dCDP. dCDP + Thioredoxin disulfide + H2O <=> Thioredoxin + CDP (R02024, EC 1.17.4.1). Catalysed by ribonucleoside-diphosphate reductase alpha chain: nrdE2; ribonucleoside-diphosphate reductase beta chain: nrdF2.
6. dCDP <=> dCTP. ATP + dCDP <=> ADP + dCTP (R02326, EC 2.7.4.6). Catalysed by nucleoside-diphosphate kinase: ndk.
7. New starting compound: UDP <=> dUDP. dUDP + Thioredoxin disulfide + H2O <=> Thioredoxin + UDP (R02018, EC 1.17.4.1). Catalysed by ribonucleoside-diphosphate reductase alpha chain: nrdE2; ribonucleoside-diphosphate reductase beta chain: nrdF2.
8. dUDP <=> dUTP. ATP + dUDP <=> ADP + dUTP (R02331, EC 2.7.4.6). Catalysed by nucleoside-diphosphate kinase: ndk.

[Pyrimidine deoxyribonucleotide biosynthesis, UDP => dTTP (module M00938, complete in this genome)]
1. UDP <=> dUDP. Reaction R02018 (nrdE2, nrdF2), as in step 7 of module M00053.
2. dUDP <=> dUTP. Reaction R02331 (ndk), as in step 8 of module M00053.
3. dUTP => dUMP. dUTP + H2O <=> dUMP + Diphosphate (R02100, EC 3.6.1.23). Catalysed by dUTP diphosphatase: dut (IFM12276_18120).
4. dUMP => dTMP. dUMP + 5,10-Methylenetetrahydrofolate <=> Dihydrofolate + dTMP (R02101, EC 2.1.1.45). Catalysed by thymidylate synthase: thyA (IFM12276_05140).
5. dTMP => dTDP. ATP + dTMP <=> ADP + dTDP (R02094, EC 2.7.4.9). Catalysed by dTMP kinase: tmk (IFM12276_09440), IFM12276_47560.
6. dTDP <=> dTTP. ATP + dTDP <=> ADP + dTTP (R02093, EC 2.7.4.6). Catalysed by nucleoside-diphosphate kinase: ndk.

[Guanine ribonucleotide biosynthesis, IMP => GDP,GTP (module M00050, complete in this genome)]
1. IMP => Xanthosine 5'-phosphate. IMP + NAD+ + H2O <=> Xanthosine 5'-phosphate + NADH + H+ (R01130, EC 1.1.1.205). Catalysed by IMP dehydrogenase: IFM12276_54080, guaB (IFM12276_54090).
2. Xanthosine 5'-phosphate => GMP. ATP + Xanthosine 5'-phosphate + Ammonia <=> AMP + Diphosphate + GMP (R01230, EC 6.3.5.2). Catalysed by GMP synthase (glutamine-hydrolysing): guaA (IFM12276_54060). Alternatively: ATP + Xanthosine 5'-phosphate + L-Glutamine + H2O <=> AMP + Diphosphate + GMP + L-Glutamate (R01231, EC 6.3.5.2). Catalysed by GMP synthase (glutamine-hydrolysing): guaA.
3. GMP <=> GDP. ATP + GMP <=> ADP + GDP (R00332, EC 2.7.4.8). Catalysed by guanylate kinase: gmk (IFM12276_19750).
4. GDP <=> GTP. ATP + GDP <=> ADP + GTP (R00330, EC 2.7.4.6). Catalysed by nucleoside-diphosphate kinase: ndk.

[Pyrimidine ribonucleotide biosynthesis, UMP => UDP/UTP,CDP/CTP (module M00052, complete in this genome)]
1. UMP <=> UDP. ATP + UMP <=> ADP + UDP (R00158, EC 2.7.4.22). Catalysed by uridylate kinase: pyrH (IFM12276_15370).
2. UDP <=> UTP. ATP + UDP <=> ADP + UTP (R00156, EC 2.7.4.6). Catalysed by nucleoside-diphosphate kinase: ndk.
3. UTP => CTP. ATP + UTP + Ammonia <=> ADP + Orthophosphate + CTP (R00571, EC 6.3.4.2). Catalysed by CTP synthase: pyrG (IFM12276_42040). Alternatively: ATP + UTP + L-Glutamine + H2O <=> ADP + Orthophosphate + CTP + L-Glutamate (R00573, EC 6.3.4.2). Catalysed by CTP synthase: pyrG.
4. CTP <=> CDP. ATP + CDP <=> ADP + CTP (R00570, EC 2.7.4.6). Catalysed by nucleoside-diphosphate kinase: ndk.

[Adenine ribonucleotide biosynthesis, IMP => ADP,ATP (module M00049, complete in this genome)]
1. IMP => N6-(1,2-Dicarboxyethyl)-AMP. GTP + IMP + L-Aspartate <=> GDP + Orthophosphate + N6-(1,2-Dicarboxyethyl)-AMP (R01135, EC 6.3.4.4). Catalysed by adenylosuccinate synthase: purA_1 (IFM12276_18960), purA_2 (IFM12276_60090).
2. N6-(1,2-Dicarboxyethyl)-AMP => AMP. N6-(1,2-Dicarboxyethyl)-AMP <=> Fumarate + AMP (R01083, EC 4.3.2.2). Catalysed by adenylosuccinate lyase: purB (IFM12276_02670).
3. AMP <=> ADP. ATP + AMP <=> 2 ADP (R00127, EC 2.7.4.3). Catalysed by adenylate kinase: adk (IFM12276_55080).
4. ADP <=> ATP. ATP + NDP <=> ADP + Nucleoside triphosphate (R00331, EC 2.7.4.6). Catalysed by nucleoside-diphosphate kinase: ndk.

[Adenine ribonucleotide degradation, AMP => Urate (module M00958, partly present)]
1. AMP => IMP. Reaction R00181. No gene is listed for this step.
2. IMP => Inosine. IMP + H2O <=> Inosine + Orthophosphate (R01126, EC 3.1.3.5). Catalysed by 5'-nucleotidase: IFM12276_37340; 5'-nucleotidase: nagD (IFM12276_59920).
3. From the substrate of step 1: AMP => Adenosine. AMP + H2O <=> Adenosine + Orthophosphate (R00183, EC 3.1.3.5). Catalysed by 5'-nucleotidase: IFM12276_37340; 5'-nucleotidase: nagD.
4. Adenosine => Inosine. Adenosine + H2O <=> Inosine + Ammonia (R01560, EC 3.5.4.4). Catalysed by adenosine deaminase: add (IFM12276_53430); purine-nucleoside/S-methyl-5'-thioadenosine phosphorylase / adenosine deaminase: IFM12276_44390.
5. Inosine <=> Hypoxanthine. Inosine + Orthophosphate <=> Hypoxanthine + alpha-D-Ribose 1-phosphate (R01863, EC 2.4.2.1). Catalysed by purine-nucleoside phosphorylase: IFM12276_53340; purine-nucleoside/S-methyl-5'-thioadenosine phosphorylase / adenosine deaminase: IFM12276_44390.
6. Hypoxanthine => Xanthine. Reaction R01768 or R01769. No gene is listed for this step.
7. Xanthine => Urate. Reaction R02103 or R02107. No gene is listed for this step.

[Guanine ribonucleotide degradation, GMP => Urate (module M00959, partly present)]
1. GMP => Guanosine. GMP + H2O <=> Guanosine + Orthophosphate (R01227, EC 3.1.3.5). Catalysed by 5'-nucleotidase: IFM12276_37340; 5'-nucleotidase: nagD.
2. Guanosine <=> Guanine. Guanosine + Orthophosphate <=> Guanine + alpha-D-Ribose 1-phosphate (R02147, EC 2.4.2.1). Catalysed by purine-nucleoside phosphorylase: IFM12276_53340; purine-nucleoside/S-methyl-5'-thioadenosine phosphorylase / adenosine deaminase: IFM12276_44390.
3. Guanine => Xanthine. Guanine + H2O <=> Xanthine + Ammonia (R01676, EC 3.5.4.3). Catalysed by guanine deaminase: IFM12276_66400.
4. Xanthine => Urate. Reaction R02103 or R02107. No gene is listed for this step.

[Further reactions]
  Adenine <=> AMP. AMP + Diphosphate <=> Adenine + 5-Phospho-alpha-D-ribose 1-diphosphate (R00190, EC 2.4.2.7). Catalysed by adenine phosphoribosyltransferase: apt (IFM12276_18910).
  Adenine => Hypoxanthine. Adenine + H2O <=> Hypoxanthine + Ammonia (R01244, EC 3.5.4.2). Catalysed by adenine deaminase: IFM12276_64350.
  Hypoxanthine => IMP. IMP + Diphosphate <=> Hypoxanthine + 5-Phospho-alpha-D-ribose 1-diphosphate (R01132, EC 2.4.2.8). Catalysed by hypoxanthine phosphoribosyltransferase: hpt (IFM12276_00720).
  GMP => IMP. IMP + Ammonia + NADP+ <=> GMP + NADPH + H+ (R01134, EC 1.7.1.7). Catalysed by GMP reductase: IFM12276_36940.
  dGTP => Deoxyguanosine. dGTP + H2O <=> Deoxyguanosine + Triphosphate (R01856, EC 3.1.5.1). Catalysed by dGTPase: IFM12276_47270.
  dGMP => Deoxyguanosine. dGMP + H2O <=> Deoxyguanosine + Orthophosphate (R01968, EC 3.1.3.5). Catalysed by 5'-nucleotidase: IFM12276_37340; 5'-nucleotidase: nagD.
  Deoxyguanosine <=> Guanine. Deoxyguanosine + Orthophosphate <=> Guanine + 2-Deoxy-D-ribose 1-phosphate (R01969, EC 2.4.2.1). Catalysed by purine-nucleoside phosphorylase: IFM12276_53340.
  Guanine => GMP. GMP + Diphosphate <=> Guanine + 5-Phospho-alpha-D-ribose 1-diphosphate (R01229, EC 2.4.2.8). Catalysed by hypoxanthine phosphoribosyltransferase: hpt.
  dGMP <=> dGDP. ATP + dGMP <=> ADP + dGDP (R02090, EC 2.7.4.8). Catalysed by guanylate kinase: gmk.
  Cytosine => Uracil. Cytosine + H2O <=> Uracil + Ammonia (R00974, EC 3.5.4.1). Catalysed by cytosine/creatinine deaminase: IFM12276_16090.
  Uracil => UMP. UMP + Diphosphate <=> Uracil + 5-Phospho-alpha-D-ribose 1-diphosphate (R00966, EC 2.4.2.9). Catalysed by uracil phosphoribosyltransferase: upp (IFM12276_53360); pyrimidine operon attenuation protein / uracil phosphoribosyltransferase: pyrR (IFM12276_19670).
  UMP => Uridine. UMP + H2O <=> Uridine + Orthophosphate (R00963, EC 3.1.3.5). Catalysed by 5'-nucleotidase: IFM12276_37340; 5'-nucleotidase: nagD.
  CMP => Cytidine. CMP + H2O <=> Cytidine + Orthophosphate (R00511, EC 3.1.3.5). Catalysed by 5'-nucleotidase: IFM12276_37340; 5'-nucleotidase: nagD.
  CMP <=> CDP. ATP + CMP <=> ADP + CDP (R00512, EC 2.7.4.25). Catalysed by CMP/dCMP kinase: cmk (IFM12276_41950).
  Cytidine => Uridine. Cytidine + H2O <=> Uridine + Ammonia (R01878, EC 3.5.4.5). Catalysed by cytidine deaminase: IFM12276_53450.
  dUMP => dUDP. ATP + dUMP <=> ADP + dUDP (R02098, EC 2.7.4.9). Catalysed by dTMP kinase: tmk, IFM12276_47560.
  dUMP => Deoxyuridine. dUMP + H2O <=> Deoxyuridine + Orthophosphate (R02102, EC 3.1.3.5). Catalysed by 5'-nucleotidase: IFM12276_37340; 5'-nucleotidase: nagD.
  dCMP => Deoxycytidine. dCMP + H2O <=> Deoxycytidine + Orthophosphate (R01664, EC 3.1.3.5). Catalysed by 5'-nucleotidase: IFM12276_37340; 5'-nucleotidase: nagD.
  dCMP <=> dCDP. ATP + dCMP <=> ADP + dCDP (R01665, EC 2.7.4.25). Catalysed by CMP/dCMP kinase: cmk.
  Deoxycytidine => Deoxyuridine. Deoxycytidine + H2O <=> Deoxyuridine + Ammonia (R02485, EC 3.5.4.5). Catalysed by cytidine deaminase: IFM12276_53450.
  dCTP => dUTP. dCTP + H2O <=> dUTP + Ammonia (R02325, EC 3.5.4.13). Catalysed by dCTP deaminase: dcd (IFM12276_60690).
  dTMP => Thymidine. dTMP + H2O <=> Thymidine + Orthophosphate (R01569, EC 3.1.3.5). Catalysed by 5'-nucleotidase: IFM12276_37340; 5'-nucleotidase: nagD.
  Thymidine <=> Thymine. Thymidine + Orthophosphate <=> Thymine + 2-Deoxy-D-ribose 1-phosphate (R01570, EC 2.4.2.4). Catalysed by thymidine phosphorylase: deoA (IFM12276_53440).
  dTTP => dTMP. dTTP + H2O <=> dTMP + Diphosphate (R11323, EC 3.6.1.9, 3.6.1.-). Catalysed by nucleoside triphosphate diphosphatase: IFM12276_06430; nucleoside triphosphate pyrophosphatase: IFM12276_52760.
  Inosine => Hypoxanthine. Inosine + H2O <=> Hypoxanthine + D-Ribose (R01770, EC 3.2.2.1). Catalysed by purine nucleosidase: IFM12276_36550.
  Adenosine <=> AMP. ATP + Adenosine <=> ADP + AMP (R00185, EC 2.7.1.20). Catalysed by adenosine kinase: IFM12276_45150.
  Adenosine => Adenine. Adenosine + H2O <=> Adenine + D-Ribose (R01245, EC 3.2.2.1). Catalysed by purine nucleosidase: IFM12276_36550.
  Adenosine <=> Adenine. Adenosine + Orthophosphate <=> Adenine + alpha-D-Ribose 1-phosphate (R01561, EC 2.4.2.1). Catalysed by purine-nucleoside phosphorylase: IFM12276_53340; purine-nucleoside/S-methyl-5'-thioadenosine phosphorylase / adenosine deaminase: IFM12276_44390.
  Xanthine => Xanthosine 5'-phosphate. Xanthosine 5'-phosphate + Diphosphate <=> Xanthine + 5-Phospho-alpha-D-ribose 1-diphosphate (R02142, EC 2.4.2.8). Catalysed by hypoxanthine phosphoribosyltransferase: hpt.
  Xanthosine 5'-phosphate => Xanthosine. Xanthosine 5'-phosphate + H2O <=> Xanthosine + Orthophosphate (R02719, EC 3.1.3.5). Catalysed by 5'-nucleotidase: IFM12276_37340; 5'-nucleotidase: nagD.
  Xanthosine => Xanthine. Xanthosine + H2O <=> Xanthine + D-Ribose (R02143, EC 3.2.2.1). Catalysed by purine nucleosidase: IFM12276_36550.
  Xanthosine <=> Xanthine. Xanthosine + Orthophosphate <=> Xanthine + alpha-D-Ribose 1-phosphate (R02297, EC 2.4.2.1). Catalysed by purine-nucleoside phosphorylase: IFM12276_53340.
  ATP => AMP. ATP + H2O <=> AMP + Diphosphate (R00087, EC 3.6.1.9). Catalysed by nucleoside triphosphate diphosphatase: IFM12276_06430.
  GTP => GMP. GTP + H2O <=> GMP + Diphosphate (R00426, EC 3.6.1.9). Catalysed by nucleoside triphosphate diphosphatase: IFM12276_06430.
  UTP => UMP. UTP + H2O <=> UMP + Diphosphate (R00662, EC 3.6.1.9, 3.6.1.-). Catalysed by nucleoside triphosphate diphosphatase: IFM12276_06430; nucleoside triphosphate pyrophosphatase: IFM12276_52760.
  CTP => CMP. CTP + H2O <=> CMP + Diphosphate (R00515, EC 3.6.1.9, 3.6.1.-). Catalysed by nucleoside triphosphate diphosphatase: IFM12276_06430; nucleoside triphosphate pyrophosphatase: IFM12276_52760.
  Guanosine => Guanine. Guanosine + H2O <=> Guanine + D-Ribose (R01677, EC 3.2.2.1). Catalysed by purine nucleosidase: IFM12276_36550.
  XTP => Xanthosine 5'-phosphate. XTP + H2O <=> Xanthosine 5'-phosphate + Diphosphate (R02720, EC 3.6.1.66). Catalysed by XTP/dITP diphosphohydrolase: rdgB (IFM12276_51400).
  dIDP <=> dITP. ATP + dIDP <=> ADP + dITP (R03530, EC 2.7.4.6). Catalysed by nucleoside-diphosphate kinase: ndk.
  dITP => 2'-Deoxyinosine 5'-phosphate. dITP + H2O <=> 2'-Deoxyinosine 5'-phosphate + Diphosphate (R03531, EC 3.6.1.66). Catalysed by XTP/dITP diphosphohydrolase: rdgB.
  2'-Deoxyinosine 5'-phosphate => Deoxyinosine. 2'-Deoxyinosine 5'-phosphate + H2O <=> Deoxyinosine + Orthophosphate (R12958, EC 3.1.3.5). Catalysed by 5'-nucleotidase: IFM12276_37340; 5'-nucleotidase: nagD.
  Deoxyinosine <=> Hypoxanthine. Deoxyinosine + Orthophosphate <=> Hypoxanthine + 2-Deoxy-D-ribose 1-phosphate (R02748, EC 2.4.2.1). Catalysed by purine-nucleoside phosphorylase: IFM12276_53340.
  IDP <=> ITP. ATP + IDP <=> ADP + ITP (R00722, EC 2.7.4.6). Catalysed by nucleoside-diphosphate kinase: ndk.
  dAMP <=> dADP. ATP + dAMP <=> ADP + dADP (R01547, EC 2.7.4.3). Catalysed by adenylate kinase: adk.
  dAMP => Deoxyadenosine. dAMP + H2O <=> Deoxyadenosine + Orthophosphate (R02088, EC 3.1.3.5). Catalysed by 5'-nucleotidase: IFM12276_37340; 5'-nucleotidase: nagD.
  Deoxyadenosine => Deoxyinosine. Deoxyadenosine + H2O <=> Deoxyinosine + Ammonia (R02556, EC 3.5.4.4). Catalysed by adenosine deaminase: add.
  Deoxyadenosine <=> Adenine. Deoxyadenosine + Orthophosphate <=> Adenine + 2-Deoxy-D-ribose 1-phosphate (R02557, EC 2.4.2.1). Catalysed by purine-nucleoside phosphorylase: IFM12276_53340.

[Modules complete in this genome]
  Adenine ribonucleotide biosynthesis, IMP => ADP,ATP (M00049)
  Guanine ribonucleotide biosynthesis, IMP => GDP,GTP (M00050)
  Pyrimidine ribonucleotide biosynthesis, UMP => UDP/UTP,CDP/CTP (M00052)
  Deoxyribonucleotide biosynthesis, ADP/GDP/CDP/UDP => dATP/dGTP/dCTP/dUTP (M00053)
  Pyrimidine deoxyribonucleotide biosynthesis, UDP => dTTP (M00938)
